One subsystem of filtered-Reactions.tbl (DriesClose/Validation-PaRMMoSaHN), a genome-scale metabolic model of an organism or community that the file does not name: 4 reactions and 1 gene.

1. S-Adenosyl-L-homocysteine homocysteinylribohydrolase, EC 3.2.2.9
   H2O + S-Adenosyl-homocysteine <=> Adenine + S-Ribosylhomocysteine  (cytosol)
   Genes: EABAIN_10520
   KEGG R00194; MetaNetX MNXR95625

2. Methylthioadenosine methylthioribohydrolase, EC 3.2.2.9, 3.2.2.16
   H2O + 5-Methylthioadenosine <=> Adenine + 5-Methylthio-D-ribose  (cytosol)
   Genes: EABAIN_10520
   KEGG R01401; MetaNetX MNXR101744

3. 5'-deoxyadenosine nuclosidase, EC 3.2.2.9
   H2O + 5'-Deoxyadenosine <=> Adenine + 5'-deoxyribose  (cytosol)
   Genes: EABAIN_10520
   MetaNetX MNXR95069

4. 5'-deoxyadenosine nuclosidase, EC 3.2.2.9
   H2O + 5'-Deoxyadenosine <=> Adenine + 5-Deoxy-D-ribose  (cytosol)
   Genes: EABAIN_10520
   MetaNetX MNXR95069

Subsystem: 5'-deoxyadenosine degradation II